YL31 (AGStecher/OMM12-Resource): L-tyrosine biosynthesis I
Organism: Flavonifractor plautii
3 reactions and 3 genes.

- 2-Oxoglutarate + L-Tryptophan <=> L-Glutamate + Indolepyruvate in the cytosol. L-Tryptophan:2-oxoglutarate aminotransferase (EC 2.6.1.1, 2.6.1.57, 2.6.1.27), encoded by QQR05048_1 or QQR07658_1.
- 2-Oxoglutarate + 5-Hydroxy-L-tryptophan <=> L-Glutamate + 5-Hydroxyindolepyruvate in the cytosol. 5-Hydroxy-L-tryptophan:2-oxoglutarate aminotransferase (EC 2.6.1.1, 2.6.1.57, 2.6.1.27), encoded by QQR05048_1 or QQR07658_1.
- Chorismate => Prephenate in the cytosol. Chorismate pyruvatemutase (EC 5.4.99.5), encoded by QQR07314_1.

Genes: QQR05048_1, QQR07658_1, QQR07314_1